Streptomycin biosynthesis in Bifidobacterium animalis subsp. lactis DSM 10140
Subsystem of KBase model GCF_000022965.1, a genome-scale metabolic model of Bifidobacterium animalis subsp. lactis DSM 10140. It holds 5 reactions and 5 genes.
The model file names no subsystems; reactions are grouped by the subsystem or pathway that their identifiers have in BiGG, VMH, KEGG or MetaCyc, so a group may be only a fragment of its pathway.

reaction | equation | compartment | EC | gene rule | PMID
rxn01675_c0: dTTP:alpha-D-glucose-1-phosphate thymidylyltransferase | Glucose-1-phosphate + TTP <=> PPi + dTDPglucose | cytosol | 2.7.7.24 | rfbA [BALAT_RS06810] | -
rxn01997_c0: dTDPglucose 4,6-hydro-lyase | dTDPglucose => H2O + dTDP-4-oxo-6-deoxy-D-glucose | cytosol | 4.2.1.46 | BALAT_RS06925 and rfbB [BALAT_RS06820] | -
rxn02000_c0: dTDP-4-dehydro-6-deoxy-D-glucose 3,5-epimerase | dTDP-4-oxo-6-deoxy-D-glucose <=> dTDP-4-oxo-L-rhamnose | cytosol | 5.1.3.13 | BALAT_RS06815 | -
rxn02003_c0: dTDP-6-deoxy-L-mannose:NADP+ 4-oxidoreductase | NADP + dTDP-rhamnose <=> NADPH + H+ + dTDP-4-oxo-L-rhamnose | cytosol | 1.1.1.133 | BALAT_RS06815 | -
rxn00883_c0: 1D-myo-Inositol 3-phosphate phosphohydrolase | H2O + Inositol 3-phosphate => Phosphate + L-Inositol | cytosol | 3.1.3.25 | BALAT_RS03165 | -

Genes: BALAT_RS06815, BALAT_RS06925, rfbB, rfbA, BALAT_RS03165